AGORA2 Escherichia coli 2853500: Aminobenzoate degradation
Organism: Escherichia coli 2853500
6 reactions and 6 genes.

1. 4 hydroxybenzoate carboxy lyase phenol forming (4HBZCL)
   4-hydroxybenzoate + H+ ⇌ CO2 + Phenol  (cytosol)
   Genes: EC2853500_RS01195
   MetaNetX MNXR7063

2. 4-Nitrophenyl phosphate phosphohydrolase (4NTPPH2), EC 3.1.3.1, 3.1.3.2, 3.1.3.41
   4-nitrophenyl phosphate(2-) + H2O → H+ + phosphate + 4-Hydroxynitrobenzene, p-Nitrophenol  (cytosol)
   Genes: WP_001351506.1 or EC2853500_RS20745
   MetaNetX MNXR6332

3. ATP:anthranilate N-adenylyltransferase (AAT)
   anthranilate + ATP ⇌ N-Adenylylanthranilate + Diphosphate  (cytosol)
   Genes: EC2853500_RS21820

4. 4-aminobenzoate,NADPH:oxygen oxidoreductase (1-hydroxylating, decarboxylating) (ABZOOR)
   4-Aminobenzoate + 2 H+ + NADPH + O2 → 4-Aminophenol + CO2 + H2O + NADP+  (cytosol)
   Genes: EC2853500_RS00330

5. 4-aminobenzoate,NADH:oxygen oxidoreductase (1-hydroxylating, decarboxylating) (ABZOR)
   4-Aminobenzoate + 2 H+ + NADH + O2 → 4-Aminophenol + CO2 + H2O + NAD+  (cytosol)
   Genes: EC2853500_RS00330

6. Acylamide aminohydrolase (BZAMAH), EC 3.5.1.4
   Benzamide + H2O → benzoate + Ammonium  (cytosol)
   Genes: EC2853500_RS21390
   MetaNetX MNXR93869